Histidine metabolism in Streptococcus dysgalactiae subsp dysgalactiae ATCC 27957
Subsystem of AGORA2 Streptococcus dysgalactiae subsp dysgalactiae ATCC 27957, a genome-scale metabolic model of Streptococcus dysgalactiae subsp dysgalactiae ATCC 27957, version 2.01. It holds 5 reactions and 6 genes.

- L-histidine -> Ammonium + Urocanate in the cytosol. Histidase (EC 4.3.1.3), encoded by g.2862.peg.1483. MetaNetX MNXR83116.
- Water + Urocanate -> 4-Imidazolone-5-propanoate in the cytosol. Urocanase (EC 4.2.1.49), encoded by g.2862.peg.1212. KEGG R02914; MetaNetX MNXR105150.
- 4-Imidazolone-5-propanoate + Water -> N-Formimidoyl-L-glutamate + proton in the cytosol. Imidazolonepropionase (EC 3.5.2.7), encoded by g.2862.peg.1622. Rhea 23663; KEGG R02288; MetaNetX MNXR100896.
- N-Formimidoyl-L-glutamate + Water + proton -> Formamide + L-glutamate in the cytosol. formimidoylglutamase (EC 3.5.3.8), encoded by g.2862.peg.1328 or g.2862.peg.1754. MetaNetX MNXR33152.
- proton + L-histidine -> Carbon dioxide + Histamine in the cytosol. Histidine Decarboxylase (EC 4.1.1.22, 4.1.1.28), encoded by g.2862.peg.1027. Rhea 20843; KEGG R01167; MetaNetX MNXR100581.

Genes: g.2862.peg.1328, g.2862.peg.1754, g.2862.peg.1483, g.2862.peg.1027, g.2862.peg.1622, g.2862.peg.1212